One subsystem of Aliivibrio_salmonicida_A_NWS_MAG_00012__testmultiplegenomes.RAST.fbamodel (TheMEMOLab/SalmonMicrobialGenomeAtlas_SMGA), a genome-scale metabolic model of Aliivibrio salmonicida: 25 reactions and 25 genes.
The model file names no subsystems; reactions are grouped by the subsystem or pathway that their identifiers have in BiGG, VMH, KEGG or MetaCyc, so a group may be only a fragment of its pathway.

1. Creatinine iminohydrolase, EC 3.5.4.1, 3.5.4.21
   H2O + H+ + Creatinine ⇌ NH3 + N-Methylhydantoin  (cytosol_0)
   Genes: Aliivibrio_salmonicida_A_NWS_MAG_00012__testmultiplegenomes.RAST.CDS.2023

2. L-Arginine iminohydrolase, EC 3.5.3.6
   H2O + L-Arginine → NH3 + Citrulline  (cytosol_0)
   Genes: Aliivibrio_salmonicida_A_NWS_MAG_00012__testmultiplegenomes.RAST.CDS.53

3. N-acetyl-L-citrulline amidohydrolase, EC 3.5.1.16
   H2O + N-Acetyl-L-citrulline ⇌ Acetate + Citrulline  (cytosol_0)
   Genes: Aliivibrio_salmonicida_A_NWS_MAG_00012__testmultiplegenomes.RAST.CDS.1834

4. N2-Acetyl-L-ornithine amidohydrolase, EC 3.5.1.14, 3.5.1.16
   H2O + N-Acetylornithine ⇌ Acetate + Ornithine  (cytosol_0)
   Genes: Aliivibrio_salmonicida_A_NWS_MAG_00012__testmultiplegenomes.RAST.CDS.1834

5. L ornithine carboxy lyase putrescine forming, EC 4.1.1.17
   Ornithine + H+ → CO2 + Putrescine  (cytosol_0)
   Genes: Aliivibrio_salmonicida_A_NWS_MAG_00012__testmultiplegenomes.RAST.CDS.2450

6. carboxyspermidine NADP plus oxidoreductase, EC 1.5.1.-, 1.5.1.43
   NADPH + H+ + Putrescine + L-Aspartate4-semialdehyde ⇌ H2O + NADP + (2S)-2-amino-5-[(3-aminopropyl)amino]pentanoate  (cytosol_0)
   Genes: Aliivibrio_salmonicida_A_NWS_MAG_00012__testmultiplegenomes.RAST.CDS.1247

7. carboxyspermidine carboxy-lyase (spermidine-forming), EC 4.1.1.-, 4.1.1.96
   H+ + (2S)-2-amino-5-[(3-aminopropyl)amino]pentanoate → CO2 + Spermidine  (cytosol_0)
   Genes: Aliivibrio_salmonicida_A_NWS_MAG_00012__testmultiplegenomes.RAST.CDS.1248

8. Carbamoyl-phosphate:L-ornithine carbamoyltransferase, EC 2.1.3.3
   Ornithine + Carbamoylphosphate → Phosphate + H+ + Citrulline  (cytosol_0)
   Genes: Aliivibrio_salmonicida_A_NWS_MAG_00012__testmultiplegenomes.RAST.CDS.52

9. Proline dehydrogenase, EC 1.5.99.8
   FAD + L-Proline ⇌ FADH2 + 1-Pyrroline-5-carboxylate  (cytosol_0)
   Genes: Aliivibrio_salmonicida_A_NWS_MAG_00012__testmultiplegenomes.RAST.CDS.448

10. L-Proline:NADP+ 5-oxidoreductase, EC 1.5.1.2
   NADP + L-Proline ⇌ NADPH + 2 H+ + 1-Pyrroline-5-carboxylate  (cytosol_0)
   Genes: Aliivibrio_salmonicida_A_NWS_MAG_00012__testmultiplegenomes.RAST.CDS.1181

11. L-Proline:NAD+ 5-oxidoreductase, EC 1.5.1.2
   NAD + L-Proline ⇌ NADH + 2 H+ + 1-Pyrroline-5-carboxylate  (cytosol_0)
   Genes: Aliivibrio_salmonicida_A_NWS_MAG_00012__testmultiplegenomes.RAST.CDS.1181

12. succinyl-CoA:L-arginine N2-succinyltransferase, EC 2.3.1.109
   L-Arginine + Succinyl-CoA → CoA + H+ + N2-Succinyl-L-arginine  (cytosol_0)
   Genes: Aliivibrio_salmonicida_A_NWS_MAG_00012__testmultiplegenomes.RAST.CDS.76

13. N2-succinyl-L-arginine iminohydrolase (decarboxylating), EC 2.6.1.69, 3.5.3.23
   2 H2O + 2 H+ + N2-Succinyl-L-arginine → CO2 + 2 NH3 + N2-Succinyl-L-ornithine  (cytosol_0)
   Genes: Aliivibrio_salmonicida_A_NWS_MAG_00012__testmultiplegenomes.RAST.CDS.730

14. N2-succinyl-L-ornithine:2-oxoglutarate 5-aminotransferase, EC 2.6.1.13, 2.6.1.81
   2-Oxoglutarate + N2-Succinyl-L-ornithine ⇌ L-Glutamate + N-Succinyl-L-glutamate 5-semialdehyde  (cytosol_0)
   Genes: Aliivibrio_salmonicida_A_NWS_MAG_00012__testmultiplegenomes.RAST.CDS.75

15. ATP:L-glutamate 5-phosphotransferase, EC 2.7.2.11
   ATP + L-Glutamate → ADP + L-Glutamyl 5-phosphate  (cytosol_0)
   Genes: Aliivibrio_salmonicida_A_NWS_MAG_00012__testmultiplegenomes.RAST.CDS.1849

16. L glutamate 5 semialdehyde NADP plus 5 oxidoreductase phosphorylating, EC 1.2.1.41
   NADPH + H+ + L-Glutamyl 5-phosphate → NADP + Phosphate + L-Glutamate5-semialdehyde  (cytosol_0)
   Genes: Aliivibrio_salmonicida_A_NWS_MAG_00012__testmultiplegenomes.RAST.CDS.1848

17. L-glutamate 5-semialdehyde dehydratase (spontaneous)
   L-Glutamate5-semialdehyde → H2O + H+ + 1-Pyrroline-5-carboxylate  (cytosol_0)
   Genes: unknown gene

18. L-Glutamate 5-semialdehyde:NAD+ oxidoreductase, EC 1.2.1.88, 1.5.1.12
   H2O + NAD + L-Glutamate5-semialdehyde → NADH + L-Glutamate + 2 H+  (cytosol_0)
   Genes: Aliivibrio_salmonicida_A_NWS_MAG_00012__testmultiplegenomes.RAST.CDS.448

19. Acetyl-CoA:L-glutamate N-acetyltransferase, EC 2.3.1.1
   Acetyl-CoA + L-Glutamate → CoA + H+ + N-Acetyl-L-glutamate  (cytosol_0)
   Genes: (Aliivibrio_salmonicida_A_NWS_MAG_00012__testmultiplegenomes.RAST.CDS.2335 or Aliivibrio_salmonicida_A_NWS_MAG_00012__testmultiplegenomes.RAST.CDS.1830) or (Aliivibrio_salmonicida_A_NWS_MAG_00012__testmultiplegenomes.RAST.CDS.1722 or Aliivibrio_salmonicida_A_NWS_MAG_00012__testmultiplegenomes.RAST.CDS.2930 or Aliivibrio_salmonicida_A_NWS_MAG_00012__testmultiplegenomes.RAST.CDS.1726)

20. ATP:N-acetyl-L-glutamate 5-phosphotransferase, EC 2.7.2.8
   ATP + N-Acetyl-L-glutamate ⇌ ADP + n-acetylglutamyl-phosphate  (cytosol_0)
   Genes: Aliivibrio_salmonicida_A_NWS_MAG_00012__testmultiplegenomes.RAST.CDS.1832

21. N acetyl L glutamate 5 semialdehyde NADP plus 5 oxidoreductase phosphrylating, EC 1.2.1.38
   NADPH + H+ + n-acetylglutamyl-phosphate → NADP + Phosphate + 2-Acetamido-5-oxopentanoate  (cytosol_0)
   Genes: Aliivibrio_salmonicida_A_NWS_MAG_00012__testmultiplegenomes.RAST.CDS.1833

22. N-succinyl-L-glutamate 5-semialdehyde:NAD+ oxidoreductase, EC 1.2.1.-, 1.2.1.71
   H2O + NAD + N-Succinyl-L-glutamate 5-semialdehyde → NADH + 2 H+ + N-Succinyl-L-glutamate  (cytosol_0)
   Genes: Aliivibrio_salmonicida_A_NWS_MAG_00012__testmultiplegenomes.RAST.CDS.77

23. 4-Aminobutyraldehyde:NAD+ oxidoreductase, EC 1.2.1.3
   H2O + NADP + 4-Aminobutanal → NADPH + 2 H+ + GABA  (cytosol_0)
   Genes: Aliivibrio_salmonicida_A_NWS_MAG_00012__testmultiplegenomes.RAST.CDS.864

24. 4-aminobutanal:NAD+ 1-oxidoreductase, EC 1.2.1.-, 1.2.1.19, 1.2.1.3
   H2O + NAD + 4-Aminobutanal → NADH + 2 H+ + GABA  (cytosol_0)
   Genes: Aliivibrio_salmonicida_A_NWS_MAG_00012__testmultiplegenomes.RAST.CDS.864

25. Urea-1-carboxylate amidohydrolase, EC 3.5.1.54
   H2O + 3 H+ + Allophanate → 2 CO2 + 2 NH3  (cytosol_0)
   Genes: Aliivibrio_salmonicida_A_NWS_MAG_00012__testmultiplegenomes.RAST.CDS.1055 and Aliivibrio_salmonicida_A_NWS_MAG_00012__testmultiplegenomes.RAST.CDS.1056

Genes: Aliivibrio_salmonicida_A_NWS_MAG_00012__testmultiplegenomes.RAST.CDS.75, Aliivibrio_salmonicida_A_NWS_MAG_00012__testmultiplegenomes.RAST.CDS.1849, Aliivibrio_salmonicida_A_NWS_MAG_00012__testmultiplegenomes.RAST.CDS.2335, Aliivibrio_salmonicida_A_NWS_MAG_00012__testmultiplegenomes.RAST.CDS.1830, Aliivibrio_salmonicida_A_NWS_MAG_00012__testmultiplegenomes.RAST.CDS.1722, Aliivibrio_salmonicida_A_NWS_MAG_00012__testmultiplegenomes.RAST.CDS.2930, Aliivibrio_salmonicida_A_NWS_MAG_00012__testmultiplegenomes.RAST.CDS.1726, Aliivibrio_salmonicida_A_NWS_MAG_00012__testmultiplegenomes.RAST.CDS.2023, Aliivibrio_salmonicida_A_NWS_MAG_00012__testmultiplegenomes.RAST.CDS.2450, Aliivibrio_salmonicida_A_NWS_MAG_00012__testmultiplegenomes.RAST.CDS.53, Aliivibrio_salmonicida_A_NWS_MAG_00012__testmultiplegenomes.RAST.CDS.448, Aliivibrio_salmonicida_A_NWS_MAG_00012__testmultiplegenomes.RAST.CDS.76, Aliivibrio_salmonicida_A_NWS_MAG_00012__testmultiplegenomes.RAST.CDS.1832, Aliivibrio_salmonicida_A_NWS_MAG_00012__testmultiplegenomes.RAST.CDS.1181, Aliivibrio_salmonicida_A_NWS_MAG_00012__testmultiplegenomes.RAST.CDS.77, Aliivibrio_salmonicida_A_NWS_MAG_00012__testmultiplegenomes.RAST.CDS.1834, Aliivibrio_salmonicida_A_NWS_MAG_00012__testmultiplegenomes.RAST.CDS.864, Aliivibrio_salmonicida_A_NWS_MAG_00012__testmultiplegenomes.RAST.CDS.730, Aliivibrio_salmonicida_A_NWS_MAG_00012__testmultiplegenomes.RAST.CDS.1848, Aliivibrio_salmonicida_A_NWS_MAG_00012__testmultiplegenomes.RAST.CDS.1833, Aliivibrio_salmonicida_A_NWS_MAG_00012__testmultiplegenomes.RAST.CDS.1055, Aliivibrio_salmonicida_A_NWS_MAG_00012__testmultiplegenomes.RAST.CDS.1056, Aliivibrio_salmonicida_A_NWS_MAG_00012__testmultiplegenomes.RAST.CDS.52, Aliivibrio_salmonicida_A_NWS_MAG_00012__testmultiplegenomes.RAST.CDS.1248, Aliivibrio_salmonicida_A_NWS_MAG_00012__testmultiplegenomes.RAST.CDS.1247

Subsystem: Arginine and proline metabolism